Steroid degradation - Arthrobacter sp. PGP41
KEGG pathway arth00984
Organism: Arthrobacter sp. PGP41 (Prokaryotes > Bacteria > Actinomycetota > Arthrobacter)
Genes are placed on KEGG's reference pathway by orthology. The organism may not use every step.
Class: Metabolism > Xenobiotics biodegradation and metabolism

Reactions
  3-Hydroxy-9,10-secoandrosta-1,3,5(10)-triene-9,17-dione => 3,4-Dihydroxy-9,10-secoandrosta-1,3,5(10)-triene-9,17-dione. 3-Hydroxy-9,10-secoandrosta-1,3,5(10)-triene-9,17-dione + Reduced FMN + Oxygen <=> 3,4-Dihydroxy-9,10-secoandrosta-1,3,5(10)-triene-9,17-dione + FMN + H2O (R09819, EC 1.14.14.12). Catalysed by 3-hydroxy-9,10-secoandrosta-1,3,5(10)-triene-9,17-dione monooxygenase reductase component: C3B78_00470.
  3-[(3aS,4S,5R,7aS)-5-Hydroxy-7a-methyl-1-oxooctahydro-1H-inden-4-yl]-3-oxopropanoyl-CoA => Acetyl-CoA + (3aS,4S,5R,7aS)-5-Hydroxy-7a-methyl-1-oxooctahydro-1H-indene-4-carboxyl-CoA. 3-[(3aS,4S,5R,7aS)-5-Hydroxy-7a-methyl-1-oxooctahydro-1H-inden-4-yl]-3-oxopropanoyl-CoA + CoA <=> (3aS,4S,5R,7aS)-5-Hydroxy-7a-methyl-1-oxooctahydro-1H-indene-4-carboxyl-CoA + Acetyl-CoA (R13479, EC 2.3.1.16). Catalysed by acetyl-CoA acyltransferase: C3B78_07850.
  9-Carboxy-6-methyl-3,7-dioxononanoyl-CoA => Acetyl-CoA + 7-Carboxy-4-methyl-5-oxoheptanoyl-CoA. 9-Carboxy-6-methyl-3,7-dioxononanoyl-CoA + CoA <=> 7-Carboxy-4-methyl-5-oxoheptanoyl-CoA + Acetyl-CoA (R13483, EC 2.3.1.16). Catalysed by acetyl-CoA acyltransferase: C3B78_07850.
  3,24-Dioxocholest-4-en-26-oyl-CoA => Propanoyl-CoA + 3-Oxochol-4-en-24-oyl-CoA. 3,24-Dioxocholest-4-en-26-oyl-CoA + CoA <=> 3-Oxochol-4-en-24-oyl-CoA + Propanoyl-CoA (R13467, EC 2.3.1.16). Catalysed by acetyl-CoA acyltransferase: C3B78_07850.
  3,22-Dioxochol-4-en-24-oyl-CoA => Acetyl-CoA + 3-Oxopregnene-20-carboxyl-CoA. 3,22-Dioxochol-4-en-24-oyl-CoA + CoA <=> 3-Oxopregnene-20-carboxyl-CoA + Acetyl-CoA (R13471, EC 2.3.1.16). Catalysed by acetyl-CoA acyltransferase: C3B78_07850.
